One subsystem of output_orthofinder_from_ec042 (PaulineGHG/aucomana), a genome-scale metabolic model of an organism or community that the file does not name: 5 reactions and 6 genes.

1. fructose-bisphosphate aldolase class 2
   D-sedoheptulose 1,7-bisphosphate <-> glycerone phosphate + D-erythrose 4-phosphate  (cytosol)
   Genes: (SF2910) or (SF2159)

2. transketolase 2
   D-erythrose 4-phosphate + D-xylulose 5-phosphate <-> β-D-fructofuranose 6-phosphate + D-glyceraldehyde 3-phosphate  (cytosol)
   Genes: (SF2507) or (SF2925)

3. transketolase 2
   D-sedoheptulose 7-phosphate + D-glyceraldehyde 3-phosphate <-> D-ribose 5-phosphate + D-xylulose 5-phosphate  (cytosol)
   Genes: (SF2507) or (SF2925)

4. ribose 5-phosphate isomerase A
   D-ribose 5-phosphate <-> D-ribulose 5-phosphate  (cytosol)
   Genes: SF2899

5. ribulose-phosphate 3-epimerase
   D-ribulose 5-phosphate <-> D-xylulose 5-phosphate  (cytosol)
   Genes: SF3404

Genes: SF2507, SF2925, SF2899, SF3404, SF2910, SF2159

Subsystem: pentose phosphate pathway (non-oxidative branch) II